Purine and Pyrimidine Biosynthesis in an organism or community that the file does not name
Subsystem of bin_37_operams (gzampieri/coco_paper), a genome-scale metabolic model of an organism or community that the file does not name. It holds 23 reactions and 30 genes.
The model file names no subsystems; reactions are grouped by the subsystem or pathway that their identifiers have in BiGG, VMH, KEGG or MetaCyc, so a group may be only a fragment of its pathway.

- L-Aspartate + GTP + IMP -> N6-(1,2-Dicarboxyethyl)-AMP + GDP + 2 H+ + Phosphate in the cytosol. Adenylosuccinate synthase (EC 6.3.4.4), encoded by bin_37_operams__2_362.
- N6-(1,2-Dicarboxyethyl)-AMP <-> AMP + Fumarate in the cytosol. Adenylsuccinate lyase (EC 4.3.2.2), encoded by bin_37_operams__1_234.
- (S)-2-[5-Amino-1-(5-phospho-D-ribosyl)imidazole-4-carboxamido]succinate <-> 5-Amino-1-(5-Phospho-D-ribosyl)imidazole-4-carboxamide + Fumarate in the cytosol. Adenylosuccinate lyase (EC 4.3.2.2), encoded by bin_37_operams__1_234.
- 10-Formyltetrahydrofolate + 5-Amino-1-(5-Phospho-D-ribosyl)imidazole-4-carboxamide <-> 5-Formamido-1-(5-phospho-D-ribosyl)imidazole-4-carboxamide + 5,6,7,8-Tetrahydrofolate in the cytosol. Phosphoribosylaminoimidazolecarboxamide formyltransferase (EC 2.1.2.3), encoded by bin_37_operams__1_274.
- H2O + IMP <-> 5-Formamido-1-(5-phospho-D-ribosyl)imidazole-4-carboxamide in the cytosol. IMP cyclohydrolase (EC 3.5.4.10), encoded by bin_37_operams__1_274.
- 10-Formyltetrahydrofolate + N1-(5-Phospho-D-ribosyl)glycinamide <-> N2-Formyl-N1-(5-phospho-D-ribosyl)glycinamide + H+ + 5,6,7,8-Tetrahydrofolate in the cytosol. Phosphoribosylglycinamide formyltransferase (EC 2.1.2.2), encoded by bin_37_operams__3_90.
- ATP + N2-Formyl-N1-(5-phospho-D-ribosyl)glycinamide + L-Glutamine + H2O -> ADP + 2-(Formamido)-N1-(5-phospho-D-ribosyl)acetamidine + L-Glutamate + H+ + Phosphate in the cytosol. Phosphoribosylformylglycinamidine synthase (EC 6.3.5.3), encoded by bin_37_operams__1_297 or bin_37_operams__3_323.
- ATP + 2-(Formamido)-N1-(5-phospho-D-ribosyl)acetamidine -> ADP + 5-amino-1-(5-phospho-D-ribosyl)imidazole + 2 H+ + Phosphate in the cytosol. Phosphoribosylaminoimidazole synthase (EC 6.3.3.1), encoded by bin_37_operams__6_52.
- 5-amino-1-(5-phospho-D-ribosyl)imidazole + ATP + Bicarbonate -> 5-phosphoribosyl-5-carboxyaminoimidazole + ADP + H+ + Phosphate in the cytosol. Phosphoribosylaminoimidazole carboxylase (EC 6.3.4.18), encoded by bin_37_operams__2_250 or bin_37_operams__3_301.
- 5-amino-1-(5-phospho-D-ribosyl)imidazole-4-carboxylate <-> 5-phosphoribosyl-5-carboxyaminoimidazole in the cytosol. Phosphoribosylaminoimidazole carboxylase (mutase rxn) (EC 5.4.99.18), encoded by bin_37_operams__2_250 or bin_37_operams__3_301.
- L-Aspartate + Carbamoyl phosphate -> N-Carbamoyl-L-aspartate + H+ + Phosphate in the cytosol. Aspartate carbamoyltransferase (EC 2.1.3.2), encoded by bin_37_operams__1_104 or bin_37_operams__1_105.
- (S)-Dihydroorotate + H2O <-> N-Carbamoyl-L-aspartate + H+ in the cytosol. Dihydroorotase (EC 3.5.2.3), encoded by bin_37_operams__1_542.
- ATP + L-Glutamine + H2O + UTP -> ADP + CTP + L-Glutamate + 2 H+ + Phosphate in the cytosol. CTP synthase (glutamine) (EC 6.3.4.2), encoded by bin_37_operams__4_28.
- (S)-Dihydroorotate + Menaquinone 8 -> Menaquinol 8 + Orotate in the cytosol. Dihydroorotic acid (menaquinone-8), encoded by bin_37_operams__2_191.
- Orotidine 5'-phosphate + Diphosphate <-> Orotate + 5-Phospho-alpha-D-ribose 1-diphosphate in the cytosol. Orotate phosphoribosyltransferase (EC 2.4.2.10), encoded by bin_37_operams__10_18 or bin_37_operams__4_5.
- L-Glutamine + H2O + 5-Phospho-alpha-D-ribose 1-diphosphate -> L-Glutamate + Diphosphate + 5-Phospho-beta-D-ribosylamine in the cytosol. Glutamine phosphoribosyldiphosphate amidotransferase (EC 2.4.2.14), encoded by bin_37_operams__3_68.
- ATP + Glycine + 5-Phospho-beta-D-ribosylamine <-> ADP + N1-(5-Phospho-D-ribosyl)glycinamide + H+ + Phosphate in the cytosol. Phosphoribosylglycinamide synthase (EC 6.3.4.13), encoded by bin_37_operams__4_3.
- (S)-Dihydroorotate + O2 -> Hydrogen peroxide + Orotate in the cytosol. Dihydoorotic acid dehydrogenase  irreversible (EC 1.3.99.11), encoded by bin_37_operams__2_191.
- H2O + IMP + NAD+ -> H+ + NADH + Xanthosine 5'-phosphate in the cytosol. IMP dehydrogenase (EC 1.1.1.205), encoded by bin_37_operams__1_332 or bin_37_operams__3_311 or bin_37_operams__5_86 or bin_37_operams__6_155 or bin_37_operams__6_156 or bin_37_operams__6_157 or bin_37_operams__6_158.
- ATP + Ammonium + Xanthosine 5'-phosphate -> AMP + GMP + 2 H+ + Diphosphate in the cytosol. GMP synthase (EC 6.3.5.2), encoded by bin_37_operams__1_108 or bin_37_operams__4_291 or bin_37_operams__5_5.
- ATP + L-Glutamine + H2O + Xanthosine 5'-phosphate -> AMP + L-Glutamate + GMP + 2 H+ + Diphosphate in the cytosol. GMP synthase (EC 6.3.5.2), encoded by bin_37_operams__1_108 or bin_37_operams__4_291 or bin_37_operams__5_5.
- H+ + Orotidine 5'-phosphate -> CO2 + UMP in the cytosol. Orotidine-5'-phosphate decarboxylase (EC 4.1.1.23), encoded by bin_37_operams__1_455.
- 5-amino-1-(5-phospho-D-ribosyl)imidazole-4-carboxylate + L-Aspartate + ATP -> (S)-2-[5-Amino-1-(5-phospho-D-ribosyl)imidazole-4-carboxamido]succinate + ADP + H+ + Phosphate in the cytosol. Phosphoribosylaminoimidazolesuccinocarboxamide synthase (EC 6.3.2.6), encoded by bin_37_operams__1_302.

Genes: bin_37_operams__1_234, bin_37_operams__2_362, bin_37_operams__1_274, bin_37_operams__2_250, bin_37_operams__3_301, bin_37_operams__1_104, bin_37_operams__1_105, bin_37_operams__4_28, bin_37_operams__2_191, bin_37_operams__1_542, bin_37_operams__3_90, bin_37_operams__3_68, bin_37_operams__1_108, bin_37_operams__4_291, bin_37_operams__5_5, bin_37_operams__1_332, bin_37_operams__3_311, bin_37_operams__5_86, bin_37_operams__6_155, bin_37_operams__6_156, bin_37_operams__6_157, bin_37_operams__6_158, bin_37_operams__1_455, bin_37_operams__10_18, bin_37_operams__4_5, bin_37_operams__4_3, bin_37_operams__6_52, bin_37_operams__1_302, bin_37_operams__1_297, bin_37_operams__3_323